One subsystem of GCF_000154205.1_ASM15420v1_genomic (zimmmermann-kogadeeva-group/GEMsembler), a genome-scale metabolic model of an organism or community that the file does not name: 6 reactions and 2 genes.

- N-Acetyl-D-glucosamine <=> N-Acetyl-D-mannosamine in the cytosol. N-acetyl-D-glucosamine 2-epimerase (EC 5.1.3.8), encoded by NZ_DS362244.1_34105_35259. KEGG R01207; MetaNetX MNXR95247.
- Neu5Ac <=> Pyruvate + N-Acetyl-D-mannosamine in the cytosol. N-Acetylneuraminate pyruvate-lyase (N-acetyl-D-mannosamine-forming) (EC 4.1.3.3), encoded by NZ_DS362246.1_145609_144710. KEGG R01811; MetaNetX MNXR95296.
- 5-acetamido-3,5-dideoxy-D-glycero-alpha-D-galacto-non-2-ulopyranosonate <=> Pyruvate + N-Acetyl-D-mannosamine in the cytosol. N-Acetylneuraminate pyruvate-lyase (N-acetyl-D-mannosamine-forming) (EC 4.1.3.3), encoded by NZ_DS362246.1_145609_144710.
- 5-acetamido-3,5-dideoxy-D-glycero-beta-D-galacto-non-2-ulopyranosonate <=> Pyruvate + N-Acetyl-D-mannosamine in the cytosol. N-Acetylneuraminate pyruvate-lyase (N-acetyl-D-mannosamine-forming) (EC 4.1.3.3), encoded by NZ_DS362246.1_145609_144710.
- N-Acetyl-beta-D-glucosamine <=> N-Acetyl-D-mannosamine in the cytosol. N-acetyl-D-glucosamine 2-epimerase (EC 5.1.3.8), encoded by NZ_DS362244.1_34105_35259.
- N-Acyl-D-glucosamine <=> N-Acyl-D-mannosamine in the cytosol. N-Acyl-D-glucosamine 2-epimerase (EC 5.1.3.8), encoded by NZ_DS362244.1_34105_35259. KEGG R02652; MetaNetX MNXR107644.

Genes: NZ_DS362244.1_34105_35259, NZ_DS362246.1_145609_144710

Subsystem: N-acetylneuraminate and N-acetylmannosamine degradation II